One subsystem of AGORA2 Escherichia coli KTE212, a genome-scale metabolic model of Escherichia coli KTE212, version 2.01: 19 reactions and 28 genes.

1. 3, 4-Dihydroxyphenylethyleneglycol:NAD+ Oxidoreductase, EC 1.1.1.1
   3,4-Dihydroxymandelaldehyde + proton + Nicotinamide adenine dinucleotide - reduced <-> 3,4-Dihydroxyphenylethyleneglycol + Nicotinamide adenine dinucleotide  (cytosol)
   Genes: A15Y_RS15350 or A15Y_RS14350 or A15Y_RS03600 or WP_000855625.1 or A15Y_RS00065 or A15Y_RS19665
   Rhea 31150; KEGG R04880; MetaNetX MNXR94833

2. 3-Hydroxyphenylacetate,NADH:oxygen oxidoreductase (3-hydroxylating), EC 1.14.13.3
   3-Hydroxyphenylacetate + proton + Nicotinamide adenine dinucleotide - reduced + O2 -> (3,4-dihydroxyphenyl)acetate + Water + Nicotinamide adenine dinucleotide  (cytosol)
   Genes: A15Y_RS21980
   MetaNetX MNXR15304

3. 3,4-dihydroxyphenylacetate 2,3-dioxygenase, EC 1.13.11.15
   (3,4-dihydroxyphenyl)acetate + O2 -> 5-Carboxymethyl-2-hydroxymuconate semialdehyde + proton  (cytosol)
   Genes: (A15Y_RS21950 or WP_000516990.1) or (A15Y_RS21950 or WP_000516990.1)
   MetaNetX MNXR56777

4. 4 carboxy 2 hydroxymuconate 6 semialdehyde dehydrogenase, EC 1.1.1.312
   5-Carboxymethyl-2-hydroxymuconate semialdehyde + Water + Nicotinamide adenine dinucleotide -> 5-Carboxymethyl-2-hydroxymuconate + 2 proton + Nicotinamide adenine dinucleotide - reduced  (cytosol)
   Genes: A15Y_RS21945 or WP_000757510.1
   MetaNetX MNXR56603

5. 5 carboxymethyl 2 hydroxymuconate delta isomerase, EC 5.3.3.10
   5-Carboxymethyl-2-hydroxymuconate <-> 5-Carboxy-2-oxohept-3-enedioate  (cytosol)
   Genes: A15Y_RS21955
   MetaNetX MNXR81415

6. 5 carboxy 2 oxohept 3 enedioate decarboxylation, EC 4.1.1.68
   5-Carboxy-2-oxohept-3-enedioate + proton -> 2-Hydroxyhepta-2-4-dienedioate + Carbon dioxide  (cytosol)
   Genes: A15Y_RS21940
   MetaNetX MNXR85217

7. 2-hydroxyhepta-2,4-diene-1,7-dioate isomerase, EC 4.1.1.68
   2-Hydroxyhepta-2-4-dienedioate <-> 2-Oxohept-3-ene-1,7-dioate  (cytosol)
   Genes: WP_000679090.1 or A15Y_RS21940
   MetaNetX MNXR85184

8. 2-oxo-hept-3-ene-1,7-dioate hydratase, EC 4.2.1.-
   2-Oxohept-3-ene-1,7-dioate + Water -> 2,4-Dihydroxyhept-2-enedioate  (cytosol)
   Genes: A15Y_RS21960 or WP_000459750.1
   MetaNetX MNXR83522

9. 2,4-dihydroxyhept-2-ene-1,7-dioic acid aldolase, EC 4.1.2.52
   2,4-Dihydroxyhept-2-enedioate -> Pyruvate + Succinic semialdehyde  (cytosol)
   Genes: A15Y_RS21965
   MetaNetX MNXR59271

10. Arogenate dehydrogenase (NAD+), EC 1.3.1.43
   L-Arogenate + Nicotinamide adenine dinucleotide <-> Carbon dioxide + Nicotinamide adenine dinucleotide - reduced + L-tyrosine  (cytosol)
   Genes: 1181758.3.2899_10_23.peg
   MetaNetX MNXR7251

11. 2-iminoacetate synthase
   S-Adenosyl-L-methionine + Nicotinamide adenine dinucleotide phosphate - reduced + L-tyrosine <-> 5-Deoxyadenosine + proton + Iminoglycine + L-methionine + Nicotinamide adenine dinucleotide phosphate + p-Cresol  (cytosol)
   Genes: 1181758.3.4362.peg

12. Tyrosine Transaminase, EC 2.6.1.1, 2.6.1.5, 2.6.1.57, 2.6.1.9
   2-Oxoglutarate + L-tyrosine <-> 3-(4-hydroxyphenyl)pyruvate + L-glutamate  (cytosol)
   Genes: 1181758.3.1102_21.peg or 1181758.3.2337_20.peg or 1181758.3.41_21.peg or 1181758.3.4431_16.peg
   KEGG R00734; MetaNetX MNXR105000

13. 4-Hydroxyphenylpyruvate:Oxygen Oxidoreductase, EC 1.13.11.27
   3-(4-hydroxyphenyl)pyruvate + O2 -> Carbon dioxide + homogentisate  (cytosol)
   Genes: A15Y_RS00330 or A15Y_RS00330
   Rhea 16192; KEGG R02521; MetaNetX MNXR94843

14. 4-Hydroxyphenylpyruvate:oxygen oxidoreductase (decarboxylating)
   2 3-(4-hydroxyphenyl)pyruvate + O2 -> 2 4-hydroxyphenylacetate + 2 Carbon dioxide  (cytosol)
   Genes: WP_000815362.1

15. 4-hydroxyphenylacetate,nadh[c]:oxygen oxidoreductase (3-hydroxylating), EC 1.14.13.3
   4-hydroxyphenylacetate + proton + Nicotinamide adenine dinucleotide - reduced + O2 -> (3,4-dihydroxyphenyl)acetate + Water + Nicotinamide adenine dinucleotide  (cytosol)
   Genes: A15Y_RS21980
   MetaNetX MNXR72011

16. 3-Maleylpyruvate cis-trans-isomerase
   Maleylpyruvate <-> 3-Fumarylpyruvate  (cytosol)
   Genes: WP_000861334.1

17. prephenate dehydrogenase, EC 1.3.1.12
   Nicotinamide adenine dinucleotide + Prephenate -> 3-(4-hydroxyphenyl)pyruvate + Carbon dioxide + Nicotinamide adenine dinucleotide - reduced  (cytosol)
   Genes: 1181758.3.2899_10_23.peg
   MetaNetX MNXR4402

18. PrephenateNADP+ oxidoreductase(decarboxylating), EC 1.3.1.13
   Nicotinamide adenine dinucleotide phosphate + Prephenate -> 3-(4-hydroxyphenyl)pyruvate + Carbon dioxide + Nicotinamide adenine dinucleotide phosphate - reduced  (cytosol)
   Genes: A15Y_RS08425
   MetaNetX MNXR4403

19. Tyramine:Oxygen Oxidoreductase (Deaminating) (Flavin-Containing) (Cytosol), EC 1.4.3.21, 1.4.3.4, 1.4.9.2, 1.4.99.4
   Water + O2 + Tyramine -> (4-hydroxyphenyl)acetaldehyde + Hydrogen peroxide + Ammonium  (cytosol)
   Genes: A15Y_RS14770
   KEGG R02382; MetaNetX MNXR104996

Genes: 1181758.3.4362.peg, A15Y_RS15350, A15Y_RS14350, A15Y_RS03600, WP_000855625.1, A15Y_RS00065, A15Y_RS19665, A15Y_RS00330, WP_000815362.1, A15Y_RS21980, A15Y_RS21945, WP_000757510.1, A15Y_RS21940, A15Y_RS21955, A15Y_RS21965, A15Y_RS21950, WP_000516990.1, WP_000679090.1, 1181758.3.2899_10_23.peg, WP_000861334.1, A15Y_RS21960, WP_000459750.1, A15Y_RS08425, A15Y_RS14770, 1181758.3.1102_21.peg, 1181758.3.2337_20.peg, 1181758.3.41_21.peg, 1181758.3.4431_16.peg

Subsystem: Tyrosine metabolism